1357_or_mb1_mdr_rdr_dp_mb2_lib_bz_fix (JorgeAEP/JorgeEspejel_MasterThesis): Nitrogen metabolism
Organism: an organism or community that the file does not name
16 reactions and 17 genes.
The model file names no subsystems; reactions are grouped by the subsystem or pathway that their identifiers have in BiGG, VMH, KEGG or MetaCyc, so a group may be only a fragment of its pathway.

reaction | equation | compartment | EC | gene rule | PMID
AGMDA: Agmatine deaminase | Agmatine + H2O → N-Carbamoylputrescine + Ammonium | cytosol | 3.5.3.12 | DGOLGJ_03282 | -
CBPAH: N-carbamoylputrescine amidohydrolase | N-Carbamoylputrescine + 2 H2O + H+ → Bicarbonate + Ammonium + Putrescine | cytosol | - | DGOLGJ_03190 | -
UREASE: Urea carboxylase | ATP + Bicarbonate + Urea ⇌ ADP + Allophanate + H+ + Phosphate | cytosol | 6.3.4.6 | DGOLGJ_02508 | -
ALPHNH: Allophanate hydrolase | Allophanate + H2O + 3 H+ → 2 CO2 + 2 Ammonium | cytosol | 3.5.1.54 | DGOLGJ_00599 or (DGOLGJ_00599 and DGOLGJ_02508) | -
ALLTN: Allantoinase | Allantoin + H2O → Allantoate + H+ | cytosol | 3.5.2.5 | DGOLGJ_05229 | -
ANDO1 | Anthranilate + NADH + O2 + 2 H+ → Catechol + CO2 + NAD+ + Ammonia | cytosol | - | DGOLGJ_02042 and DGOLGJ_02043 | -
ANDO2 | Anthranilate + NADPH + O2 + 2 H+ → Catechol + CO2 + NADP+ + Ammonia | cytosol | - | DGOLGJ_02042 and DGOLGJ_02043 | -
CBMKr: Carbamate kinase | ATP + CO2 + Ammonium ⇌ ADP + Carbamoyl phosphate + 2 H+ | cytosol | 2.7.2.2 | DGOLGJ_03795 | -
H2CO3D: Carboxylic acid dissociation | CO2 + H2O ⇌ Carbonic acid | cytosol | - | DGOLGJ_03454 | -
NO3R1bpp: Nitrate reductase (Ubiquinol-8) | Nitrate [periplasm] + Ubiquinol-8 [cytosol] → H2O [periplasm] + Nitrite [periplasm] + Ubiquinone-8 [cytosol] | several | - | DGOLGJ_00781 and DGOLGJ_00782 and DGOLGJ_00783 | -
NO3R2bpp: Nitrate reductase (Menaquinol-8) (periplasm) | Menaquinol 8 [cytosol] + Nitrate [periplasm] → H2O [periplasm] + Menaquinone 8 [cytosol] + Nitrite [periplasm] | several | 1.7.99.4 | (DGOLGJ_00781 and DGOLGJ_00782 and DGOLGJ_00783) or (DGOLGJ_00781 and DGOLGJ_00782 and DGOLGJ_00783 and DGOLGJ_00784) | -
NODOx: Nitric oxide dioxygenase | NADH + 2 Nitric oxide + 2 O2 → H+ + NAD+ + 2 Nitrate | cytosol | 1.14.12.17 | DGOLGJ_01240 | -
NITR: Nitrate reductase (NADH) | H+ + NADH + Nitrate → H2O + NAD+ + Nitrite | cytosol | 1.7.1.1, 1.7.1.2 | DGOLGJ_01810 | -
NTRIR2y: Nitrite Reductase (NADPH) | 5 H+ + 3 NADPH + Nitrite → 2 H2O + 3 NADP+ + Ammonium | cytosol | 1.7.1.4 | DGOLGJ_01568 | -
NODOy: Nitric oxide dioxygenase | NADPH + 2 Nitric oxide + 2 O2 → H+ + NADP+ + 2 Nitrate | cytosol | 1.14.12.17 | DGOLGJ_01240 | -
UGLYCH: Ureidoglycolate hydrolase | H2O + 2 H+ + (-)-Ureidoglycolate → CO2 + Glyoxylate + 2 Ammonium | cytosol | 3.5.1.116, 3.5.3.19 | DGOLGJ_05227 | -